Organism: Bos taurus
Category: Metabolic
Propagated by homology from PW017223

## Description
A triglyceride (TG, triacylglycerol, TAG, or triacylglyceride) is an ester derived from glycerol and three fatty acids. Triglycerides are the main constituents of body fat in humans and other animals, as well as vegetable fat. They are also present in the blood to enable the bidirectional transference of adipose fat and blood glucose from the liver, and are a major component of human skin oils (Wikipedia). De novo biosynthesis of triglycerides is also known as the phosphatidic acid pathway, and it is mainly associated with the liver and adipose tissue. All membrane-localized enzymes are coloured dark green in the image. First, dihydroxyacetone phosphate (or glycerone phosphate) from glycolysis is used by the cytosolic enzyme glycerol-3-phosphate dehydrogenase [NAD(+)] to synthesize sn-glycerol 3-phosphate. Second, the mitochondrial outer membrane enzyme glycerol-3-phosphate acyltransferase esterifies an acyl-group to the sn-1 position of sn-glycerol 3-phosphate to form 1-acyl-sn-glycerol 3-phosphate (lysophosphatidic acid or LPA). The next three steps are localized to the endoplasmic reticulum membrane. The enzyme 1-acyl-sn-glycerol-3-phosphate acyltransferase converts LPA into phosphatidic acid (1,2-diacyl-sn-glycerol 3-phosphate) by esterifying an acyl-group to the sn-2 position of the glycerol backbone. Next, magnesium-dependent phosphatidate phosphatase catalyzes the conversion of phosphatidic acid into diacylglycerol. Last, the enzyme diacylglycerol O-acyltransferase synthesizes triacylglycerol from diacylglycerol and a fatty acyl-CoA.

## Steps
1. NADH + Dihydroxyacetone phosphate + Hydrogen Ion => NAD + Glycerol 3-phosphate; catalysed by Glycerol-3-phosphate dehydrogenase [NAD(+)], cytoplasmic (GPD1)
2. Tetradecanoyl-CoA + Glycerol 3-phosphate => Coenzyme A + LPA(14:0/0:0); catalysed by Dihydroxyacetone phosphate acyltransferase (GNPAT)
3. Transport: LPA(14:0/0:0) [Mitochondrial Outer Membrane] => LPA(14:0/0:0) [Endoplasmic Reticulum Membrane]
4. LPA(14:0/0:0) + Docosanoyl-CoA => Coenzyme A + PA(14:0/22:0); catalysed by 1-acyl-sn-glycerol-3-phosphate acyltransferase alpha (AGPAT1)
5. Water + PA(14:0/22:0) => DG(14:0/22:0/0:0) + Phosphate; catalysed by Lipin 1 (LPIN1)
6. DG(14:0/22:0/0:0) + Adrenoyl-CoA => TG(14:0/22:0/22:4(7Z,10Z,13Z,16Z)) + Coenzyme A; catalysed by Diacylglycerol O-acyltransferase 1 (DGAT1)

## Linked pathways
Glycolysis via Dihydroxyacetone phosphate

## Proteins
Glycerol-3-phosphate dehydrogenase [NAD(+)], cytoplasmic (GPD1, Q5EA88); Dihydroxyacetone phosphate acyltransferase (GNPAT, A4IF87); Lipin 1 (LPIN1, E1BPE8); Diacylglycerol O-acyltransferase 1 (DGAT1, Q8MK44); 1-acyl-sn-glycerol-3-phosphate acyltransferase alpha (AGPAT1, Q95JH2)

## Metabolites
Adrenoyl-CoA; Coenzyme A; DG(14:0/22:0/0:0); Dihydroxyacetone phosphate; Docosanoyl-CoA; Glycerol 3-phosphate; Hydrogen Ion; LPA(14:0/0:0); NAD; NADH; PA(14:0/22:0); Phosphate; TG(14:0/22:0/22:4(7Z,10Z,13Z,16Z)); Tetradecanoyl-CoA; Water

## References
PMID 8944226

Pathway: De Novo Triacylglycerol Biosynthesis TG(14:0/22:0/22:4(7Z,10Z,13Z,16Z)) (SMP0073045, PW074061)